Cofactor and Prosthetic Group Metabolism in an organism or community that the file does not name
Subsystem of SRR9275233.asm1 (Gibbons-Lab/2021_microbiome_course_data), a genome-scale metabolic model of an organism or community that the file does not name. It holds 21 reactions and 25 genes.
The model file names no subsystems; reactions are grouped by the subsystem or pathway that their identifiers have in BiGG, VMH, KEGG or MetaCyc, so a group may be only a fragment of its pathway.

1. Alkaline phosphatase (Dihydroneopterin) (AKP1_2)
   2-Amino-4-hydroxy-6-(erythro-1,2,3-trihydroxypropyl)dihydropteridine triphosphate + 3 H2O -> Dihydroneopterin + 2 H+ + 3 Phosphate  (cytosol)
   Genes: k141_185_75

2. GTP cyclohydrolase II (GTPCII_1)
   GTP + 3 H2O -> 2 5 Diamino 6 hydroxy 4 5 phosphoribosylamino pyrimidine + Formate + 2 H+ + Diphosphate  (cytosol)
   Genes: k141_48_25

3. ATP:GTP 3'-diphosphotransferase (GTPDPK_1), EC 2.7.6.5
   ATP + GTP -> AMP + Guanosine 3'-diphosphate 5'-triphosphate + H+  (cytosol)
   Genes: k141_160_8

4. 6-hydroxymethyl-dihydropterin pyrophosphokinase (HPPK2_1)
   6-hydroxymethyl dihydropterin + ATP -> 6-hydroxymethyl-dihydropterin pyrophosphate + AMP + H+  (cytosol)
   Genes: k141_217_7

5. Lipoate-ATP adenylate transferase (LIPATPT_2)
   ATP + H+ + Lipoate -> Lipoyl-AMP + Diphosphate  (cytosol)
   Genes: k141_252_4

6. Nicotinamide ribonucleotide phosphohydrolase (NMNHYD_1)
   H2O + NMN -> Phosphate + N Ribosylnicotinamide  (cytosol)
   Genes: k141_255_11

7. Purine-nucleoside phosphorylase (PNP_1)
   Phosphate + N Ribosylnicotinamide <-> Nicotinamide + Alpha-D-Ribose 1-phosphate + H+  (cytosol)
   Genes: k141_182_13

8. Nucleotide phosphatase (NP1_1)
   Nicotinate D-ribonucleoside + Phosphate <-> Nicotinate + Alpha-D-Ribose 1-phosphate + H+  (cytosol)
   Genes: k141_182_13

9. Pantothenate synthase (PANTS_1)
   Beta-Alanine + ATP + (R)-Pantoate -> AMP + (R)-Pantothenate + Diphosphate + H+  (cytosol)
   Genes: k141_88_42

10. Phosphopantothenate-cysteine ligase (PPNCL2_1)
   D-4'-Phosphopantothenate + CTP + L-Cysteine -> N-((R)-4-Phosphopantothenoyl)-L-cysteine + CMP + Diphosphate + H+  (cytosol)
   Genes: k141_177_4

11. Pyridoxal kinase (PYDXK_1)
   ATP + Pyridoxal -> ADP + Pyridoxal 5'-phosphate + H+  (cytosol)
   Genes: k141_49_135

12. Riboflavin kinase (RBFK_1)
   ATP + Riboflavin C17H20N4O6 -> ADP + FMN C17H19N4O9P + H+  (cytosol)
   Genes: k141_232_33

13. FMN adenylyltransferase (FMNAT_1)
   ATP + FMN C17H19N4O9P + H+ -> FAD + Diphosphate  (cytosol)
   Genes: k141_232_33

14. Riboflavin synthase (RBFSa_1)
   4-(1-D-Ribitylamino)-5-aminouracil + 3,4-dihydroxy-2-butanone 4-phosphate -> 6,7-Dimethyl-8-(1-D-ribityl)lumazine + 2 H2O + Phosphate  (cytosol)
   Genes: k141_79_1

15. Staphyloferrin A Mediated Iron Acquisition (SMIA1)
   Fe2+ + Staphyloferrin A <-> Iron bound extracellular staphyloferrin A  (extracellular space)
   Genes: k141_189_13

16. Staphyloferrin B Mediated Iron Acquisition (SMIB1)
   Fe2+ + Staphyloferrin B <-> Iron bound extracellular staphyloferrin B  (extracellular space)
   Genes: k141_189_13

17. Superoxide dismutase (SPODM_1)
   2 Superoxide anion + 2 H+ -> Hydrogen peroxide + O2  (cytosol)
   Genes: k141_69_59

18. Hydrogen peroxide reductase (thioredoxin) (THIORDXi), EC 1.11.1.15, 1.11.1.16
   Hydrogen peroxide + Reduced thioredoxin -> 2 H2O + Oxidized thioredoxin  (cytosol)
   Genes: k141_135_28 or k141_156_14 or k141_168_13 or k141_190_10 or k141_206_82 or (k141_135_28 and k141_168_13) or (k141_156_14 and k141_164_64) or (k141_156_14 and k141_168_13) or (k141_164_64 and k141_206_82) or (k141_135_28 and k141_135_29 and k141_206_82) or (k141_135_28 and k141_156_14 and k141_168_13)

19. Glycine-cleavage complex (GCCa_1)
   GcvH N6-(lipoyl)lysine + Glycine + H+ -> CO2 + S-Aminomethyldihydrolipoylprotein (gcvH)  (cytosol)
   Genes: k141_183_96 and k141_232_21

20. Glycine cleavage complex (GCCb_1)
   S-Aminomethyldihydrolipoylprotein (gcvH) + 5,6,7,8-Tetrahydrofolate -> Dihydrolipolprotein (gcvH) + 5,10-Methylenetetrahydrofolate + Ammonium  (cytosol)
   Genes: k141_107_42 and k141_232_21

21. Glycine-cleavage complex (GCCc_1)
   Dihydrolipolprotein (gcvH) + NAD+ <-> GcvH N6-(lipoyl)lysine + H+ + NADH  (cytosol)
   Genes: k141_232_21 and k141_252_5

Genes: k141_185_75, k141_232_33, k141_183_96, k141_232_21, k141_107_42, k141_252_5, k141_48_25, k141_160_8, k141_217_7, k141_252_4, k141_255_11, k141_182_13, k141_88_42, k141_177_4, k141_49_135, k141_79_1, k141_189_13, k141_69_59, k141_135_28, k141_156_14, k141_168_13, k141_190_10, k141_206_82, k141_164_64, k141_135_29